One subsystem of Model Exported from COBRA Toolbox (emilpaulitz/PCM), a genome-scale metabolic model of an organism or community that the file does not name: 26 reactions and 8 genes.

1. ATP:L-aspartate 4-phosphotransferase, EC 2.7.2.4
   Adenosine 5-triphosphate + Aspartate + 69.2518 prot_G00353 -> Adenosine 5-diphosphate + Aspartyl-4-phosphate  (chloroplast)
   Genes: ATTaz_0_1G37510

2. L-Aspartate-4-semialdehyde:NADP+ oxidoreductase (phosphorylating) (reversible), EC 1.2.1.11
   NADPH + H+, proton + Aspartyl-4-phosphate + 0.446751 prot_standard -> NADP+ + Orthophosphate + Aspartate 4-semialdehyde  (chloroplast)

3. L-Homoserine:NAD+ oxidoreductase (reversible), EC 1.1.1.3
   NADH + H+, proton + Aspartate 4-semialdehyde + 0.156011 prot_G00353 -> Homoserine + NAD+  (chloroplast)
   Genes: ATTaz_0_1G37510

4. L-Homoserine:NAD+ oxidoreductase, EC 1.1.1.3
   Homoserine + NAD+ + 0.156011 prot_G00353 -> NADH + H+, proton + Aspartate 4-semialdehyde  (chloroplast)
   Genes: ATTaz_0_1G37510

5. L-Homoserine:NAD+ oxidoreductase (reversible), EC 1.1.1.3
   NADH + H+, proton + Aspartate 4-semialdehyde + 0.1574 prot_G01073 -> Homoserine + NAD+  (chloroplast)
   Genes: ATTaz_0_4G27040

6. L-Homoserine:NAD+ oxidoreductase, EC 1.1.1.3
   Homoserine + NAD+ + 0.1574 prot_G01073 -> NADH + H+, proton + Aspartate 4-semialdehyde  (chloroplast)
   Genes: ATTaz_0_4G27040

7. L-homoserine:NADP+ oxidoreductase (reversible), EC 1.1.1.3
   NADPH + H+, proton + Aspartate 4-semialdehyde + 0.156011 prot_G00353 -> NADP+ + Homoserine  (chloroplast)
   Genes: ATTaz_0_1G37510

8. L-homoserine:NADP+ oxidoreductase, EC 1.1.1.3
   NADP+ + Homoserine + 0.156011 prot_G00353 -> NADPH + H+, proton + Aspartate 4-semialdehyde  (chloroplast)
   Genes: ATTaz_0_1G37510

9. L-homoserine:NADP+ oxidoreductase (reversible), EC 1.1.1.3
   NADPH + H+, proton + Aspartate 4-semialdehyde + 0.1574 prot_G01073 -> NADP+ + Homoserine  (chloroplast)
   Genes: ATTaz_0_4G27040

10. L-homoserine:NADP+ oxidoreductase, EC 1.1.1.3
   NADP+ + Homoserine + 0.1574 prot_G01073 -> NADPH + H+, proton + Aspartate 4-semialdehyde  (chloroplast)
   Genes: ATTaz_0_4G27040

11. 2,3,4,5-tetrahydrodipicolinate:NAD+ 4-oxidoreductase (reversible), EC 1.17.1.8
   NADH + H+, proton + (2S,4S)-4-Hydroxy-2,3,4,5-tetrahydrodipicolinate + 0.413333 prot_G00446 -> H2O, water + 2,3,4,5-Tetrahydrodipicolinate + NAD+  (chloroplast)
   Genes: ATTaz_0_2G42980

12. 2,3,4,5-tetrahydrodipicolinate:NAD+ 4-oxidoreductase, EC 1.17.1.8
   H2O, water + 2,3,4,5-Tetrahydrodipicolinate + NAD+ + 0.413333 prot_G00446 -> NADH + H+, proton + (2S,4S)-4-Hydroxy-2,3,4,5-tetrahydrodipicolinate  (chloroplast)
   Genes: ATTaz_0_2G42980

13. 2,3,4,5-tetrahydrodipicolinate:NAD+ 4-oxidoreductase (reversible), EC 1.17.1.8
   NADH + H+, proton + (2S,4S)-4-Hydroxy-2,3,4,5-tetrahydrodipicolinate + 0.418347 prot_G00867 -> H2O, water + 2,3,4,5-Tetrahydrodipicolinate + NAD+  (chloroplast)
   Genes: ATTaz_0_3G55090

14. 2,3,4,5-tetrahydrodipicolinate:NAD+ 4-oxidoreductase, EC 1.17.1.8
   H2O, water + 2,3,4,5-Tetrahydrodipicolinate + NAD+ + 0.418347 prot_G00867 -> NADH + H+, proton + (2S,4S)-4-Hydroxy-2,3,4,5-tetrahydrodipicolinate  (chloroplast)
   Genes: ATTaz_0_3G55090

15. 2,3,4,5-tetrahydrodipicolinate:NADP+ 4-oxidoreductase (reversible), EC 1.17.1.8
   NADPH + H+, proton + (2S,4S)-4-Hydroxy-2,3,4,5-tetrahydrodipicolinate + 0.413333 prot_G00446 -> H2O, water + NADP+ + 2,3,4,5-Tetrahydrodipicolinate  (chloroplast)
   Genes: ATTaz_0_2G42980

16. 2,3,4,5-tetrahydrodipicolinate:NADP+ 4-oxidoreductase, EC 1.17.1.8
   H2O, water + NADP+ + 2,3,4,5-Tetrahydrodipicolinate + 0.413333 prot_G00446 -> NADPH + H+, proton + (2S,4S)-4-Hydroxy-2,3,4,5-tetrahydrodipicolinate  (chloroplast)
   Genes: ATTaz_0_2G42980

17. 2,3,4,5-tetrahydrodipicolinate:NADP+ 4-oxidoreductase (reversible), EC 1.17.1.8
   NADPH + H+, proton + (2S,4S)-4-Hydroxy-2,3,4,5-tetrahydrodipicolinate + 0.418347 prot_G00867 -> H2O, water + NADP+ + 2,3,4,5-Tetrahydrodipicolinate  (chloroplast)
   Genes: ATTaz_0_3G55090

18. 2,3,4,5-tetrahydrodipicolinate:NADP+ 4-oxidoreductase, EC 1.17.1.8
   H2O, water + NADP+ + 2,3,4,5-Tetrahydrodipicolinate + 0.418347 prot_G00867 -> NADPH + H+, proton + (2S,4S)-4-Hydroxy-2,3,4,5-tetrahydrodipicolinate  (chloroplast)
   Genes: ATTaz_0_3G55090

19. LL-2,6-diaminoheptanedioate:2-oxoglutarate aminotransferase (reversible), EC 2.6.1.83
   H2O, water + Glutamate + H+, proton + 2,3,4,5-Tetrahydrodipicolinate + 0.614898 prot_G00959 -> alpha-Ketoglutarate, 2-Oxoglutarate + Diaminopimelate  (chloroplast)
   Genes: ATTaz_0_4G40800

20. LL-2,6-diaminoheptanedioate:2-oxoglutarate aminotransferase, EC 2.6.1.83
   alpha-Ketoglutarate, 2-Oxoglutarate + Diaminopimelate + 0.614898 prot_G00959 -> H2O, water + Glutamate + H+, proton + 2,3,4,5-Tetrahydrodipicolinate  (chloroplast)
   Genes: ATTaz_0_4G40800

21. LL-2,6-Diaminoheptanedioate 2-epimerase, EC 5.1.1.7
   Diaminopimelate + 0.070395 prot_G00855 -> meso-Diaminopimelate  (chloroplast)
   Genes: ATTaz_0_3G49140

22. LL-2,6-Diaminoheptanedioate 2-epimerase (reversible), EC 5.1.1.7
   meso-Diaminopimelate + 0.070395 prot_G00855 -> Diaminopimelate  (chloroplast)
   Genes: ATTaz_0_3G49140

23. L-Aspartate-4-semialdehyde:NADP+ oxidoreductase (phosphorylating), EC 1.2.1.11
   NADP+ + Orthophosphate + Aspartate 4-semialdehyde + 0.446751 prot_standard -> NADPH + H+, proton + Aspartyl-4-phosphate  (chloroplast)

24. ATP:L-aspartate 4-phosphotransferase, EC 2.7.2.4
   Adenosine 5-triphosphate + Aspartate + 42.631 prot_G00843 -> Adenosine 5-diphosphate + Aspartyl-4-phosphate  (chloroplast)
   Genes: ATTaz_0_3G11110

25. ATP:L-aspartate 4-phosphotransferase, EC 2.7.2.4
   Adenosine 5-triphosphate + Aspartate + 69.8682 prot_G01073 -> Adenosine 5-diphosphate + Aspartyl-4-phosphate  (chloroplast)
   Genes: ATTaz_0_4G27040

26. ATP:L-aspartate 4-phosphotransferase, EC 2.7.2.4
   Adenosine 5-triphosphate + Aspartate + 43.3834 prot_G01507 -> Adenosine 5-diphosphate + Aspartyl-4-phosphate  (chloroplast)
   Genes: ATTaz_0_5G21170

Genes: ATTaz_0_1G37510, ATTaz_0_3G11110, ATTaz_0_4G27040, ATTaz_0_5G21170, ATTaz_0_3G49140, ATTaz_0_2G42980, ATTaz_0_3G55090, ATTaz_0_4G40800

Subsystem: Lysine biosynthesis